BiGGr 562_63049: Reactions with no subsystem (part 3 of 5)
Organism: Escherichia coli (genome 562.63049)
579 reactions and 253 genes.

227. Ribonucleoside-triphosphate reductase (CTP) (flavodoxin) (__Ecoli_panGEMs__RNTR3c2)
   CTP(4-) + 2 Flavodoxin reduced + 2 hydron => dCTP(4-) + 2 Flavodoxin semi oxidized + water  (cytosol)
   Genes: (FCEPGJIK_01580 and FCEPGJIK_00439 and FCEPGJIK_01205 and FCEPGJIK_01206) or (FCEPGJIK_01580 and FCEPGJIK_02762 and FCEPGJIK_01205 and FCEPGJIK_01206) or (FCEPGJIK_02762 and FCEPGJIK_01205) or (FCEPGJIK_00439 and FCEPGJIK_01205)

228. Ribonucleoside-triphosphate reductase (UTP) (flavodoxin) (__Ecoli_panGEMs__RNTR4c2)
   2 Flavodoxin reduced + 2 hydron + UTP(4-) => dUTP(4-) + 2 Flavodoxin semi oxidized + water  (cytosol)
   Genes: (FCEPGJIK_01580 and FCEPGJIK_00439 and FCEPGJIK_01205 and FCEPGJIK_01206) or (FCEPGJIK_01580 and FCEPGJIK_02762 and FCEPGJIK_01205 and FCEPGJIK_01206) or (FCEPGJIK_00439 and FCEPGJIK_01205) or (FCEPGJIK_02762 and FCEPGJIK_01205)

229. 3-Oxo-glutaryl-[ACP] methyl ester synthase (__Ecoli_panGEMs__OGMEACPS)
   hydron + Malonyl-[acyl-carrier protein] + malonyl-CoA methyl ester(4-) => carbon dioxide + coenzyme A(4-) + 3-Oxo-glutaryl-[acyl-carrier protein] methyl ester  (cytosol)
   Genes: FCEPGJIK_03733

230. 3-Oxo-glutaryl-[ACP] methyl ester reductase (__Ecoli_panGEMs__OGMEACPR)
   hydron + NADPH(4-) + 3-Oxo-glutaryl-[acyl-carrier protein] methyl ester => 3-Hydroxyglutaryl-[acyl-carrier protein] methyl ester + NADP(3-)  (cytosol)
   Genes: FCEPGJIK_03735

231. 3-Oxo-glutaryl-[ACP] methyl ester dehydratase (__Ecoli_panGEMs__OGMEACPD)
   3-Hydroxyglutaryl-[acyl-carrier protein] methyl ester => Enoylglutaryl-[acyl-carrier protein] methyl ester + water  (cytosol)
   Genes: FCEPGJIK_00887

232. Enoylglutaryl-[ACP] methyl ester reductase (__Ecoli_panGEMs__EGMEACPR)
   Enoylglutaryl-[acyl-carrier protein] methyl ester + hydron + NADPH(4-) => Glutaryl-[acyl-carrier protein] methyl ester + NADP(3-)  (cytosol)
   Genes: FCEPGJIK_03920

233. 3-Oxo-pimeloyl-[ACP] methyl ester synthase (__Ecoli_panGEMs__OPMEACPS)
   Glutaryl-[acyl-carrier protein] methyl ester + hydron + Malonyl-[acyl-carrier protein] => Acyl carrier protein + carbon dioxide + 3-Oxo-pimeloyl-[acyl-carrier protein] methyl ester  (cytosol)
   Genes: FCEPGJIK_03335

234. 3-Oxo-pimeloyl-[ACP] methyl ester reductase (__Ecoli_panGEMs__OPMEACPR)
   hydron + NADPH(4-) + 3-Oxo-pimeloyl-[acyl-carrier protein] methyl ester => 3-Hydroxypimeloyl-[acyl-carrier protein] methyl ester + NADP(3-)  (cytosol)
   Genes: FCEPGJIK_03735

235. 3-Oxo-pimeloyl-[ACP] methyl ester dehydratase (__Ecoli_panGEMs__OPMEACPD)
   3-Hydroxypimeloyl-[acyl-carrier protein] methyl ester => Enoylpimeloyl-[acyl-carrier protein] methyl ester + water  (cytosol)
   Genes: FCEPGJIK_00887

236. Enoylpimeloyl-[ACP] methyl ester reductase (__Ecoli_panGEMs__EPMEACPR)
   Enoylpimeloyl-[acyl-carrier protein] methyl ester + hydron + NADPH(4-) => NADP(3-) + Pimeloyl-[acyl-carrier protein] methyl ester  (cytosol)
   Genes: FCEPGJIK_03920

237. Pimeloyl-[ACP] methyl ester esterase (__Ecoli_panGEMs__PMEACPE)
   water + Pimeloyl-[acyl-carrier protein] methyl ester => methanol + Pimeloyl-[acyl-carrier protein]  (cytosol)
   Genes: FCEPGJIK_02198

238. 8-amino-7-oxononanoate synthase (__Ecoli_panGEMs__AOXSr2)
   L-alanine + Pimeloyl-[acyl-carrier protein] => (8S)-8-amino-7-oxononanoic acid zwitterion + Acyl carrier protein + carbon dioxide  (cytosol)
   Genes: FCEPGJIK_00333

239. 3-hydroxy-2,4-pentadione 5-phosphate thiolase (__Ecoli_panGEMs__PAI2T)
   coenzyme A(4-) + 3-hydroxy-5-phosphonooxypentane-2,4-dione => acetyl-CoA(4-) + glycerone phosphate(2-)  (cytosol)
   Genes: FCEPGJIK_04097

240. DTDP-4-amino-4,6-dideoxy-D-glucose acetyltransferase (__Ecoli_panGEMs__TDPADGAT)
   acetyl-CoA(4-) + DTDP-4-amino-4,6-dideoxy-D-galactose => coenzyme A(4-) + DTDP-4-acetamido-4,6-dideoxy-D-galactose + hydron  (cytosol)
   Genes: FCEPGJIK_01780

241. DTDP-N-4-acetamido-4,6-dideoxy-D-galactose transferase (__Ecoli_panGEMs__AADDGT)
   DTDP-4-acetamido-4,6-dideoxy-D-galactose + beta-D-ManNAcA-(1->4)-alpha-D-GlcNAc-1-diphospho-ditrans,polycis-undecaprenol(3-) => dTDP(3-) + hydron + alpha-D-FucNAc4-(1->4)-beta-D-ManNAcA-(1->4)-D-GlcNAc-undecaprenyl diphosphate(3-)  (cytosol)
   Genes: FCEPGJIK_01777

242. Acyl-(acyl carrier protein):phosphate acyltransferase (C14:1) (__Ecoli_panGEMs__ACPPAT141)
   hydron + hydrogenphosphate + Cis-tetradec-7-enoyl-[acyl-carrier protein] (n-C14:1) => Acyl carrier protein + Tetradecanoyl-phosphate (n-C14:1)  (cytosol)
   Genes: FCEPGJIK_03736 and FCEPGJIK_03732

243. Acyl-phosphate:glycerol-3-phosphate acyltransferase (C14:1) (__Ecoli_panGEMs__APG3PAT141)
   sn-glycerol 3-phosphate(2-) + Tetradecanoyl-phosphate (n-C14:1) => 1-tetradec-7-enoyl-sn-glycerol 3-phosphate + hydron + hydrogenphosphate  (cytosol)
   Genes: FCEPGJIK_02531

244. Acyl-(acyl carrier protein):phosphate acyltransferase (C16:1) (__Ecoli_panGEMs__ACPPAT161)
   hydron + Cis-hexadec-9-enoyl-[acyl-carrier protein] (n-C16:1) + hydrogenphosphate => Acyl carrier protein + Hexadecanoyl-phosphate (n-C16:1)  (cytosol)
   Genes: FCEPGJIK_03736 and FCEPGJIK_03732

245. Acyl-phosphate:glycerol-3-phosphate acyltransferase (C16:1) (__Ecoli_panGEMs__APG3PAT161)
   sn-glycerol 3-phosphate(2-) + Hexadecanoyl-phosphate (n-C16:1) => 1-hexadec-9-enoyl-sn-glycerol 3-phosphate + hydron + hydrogenphosphate  (cytosol)
   Genes: FCEPGJIK_02531

246. ISC [4Fe-4S] Reduction (__Ecoli_panGEMs__I4FE4SR)
   FADH2(2-) + 2 hydron + IscU with two bound [2Fe-2S] clusters => Flavin adenine dinucleotide oxidized + IscU with bound [4Fe-4S] cluster  (cytosol)
   Genes: FCEPGJIK_03111

247. ISC [4Fe-4S] Transfer (__Ecoli_panGEMs__I4FE4ST)
   4 hydron + IscU with bound [4Fe-4S] cluster => tetra-mu3-sulfido-tetrairon(2+) + IscU scaffold protein  (cytosol)
   Genes: FCEPGJIK_03111 and FCEPGJIK_03112

248. Iron-sulfur cluster damage (peroxide, spontaneous) (__Ecoli_panGEMs__FESD1s)
   2 tetra-mu3-sulfido-tetrairon(2+) + hydrogen peroxide + 2 hydron => 2 [3Fe-4S] damaged iron-sulfur cluster + 2 iron(3+) + 2 water  (cytosol)
   Genes: none (spontaneous)

249. Iron-sulfur cluster repair (__Ecoli_panGEMs__FESR)
   [3Fe-4S] damaged iron-sulfur cluster + iron(2+) => tetra-mu3-sulfido-tetrairon(2+)  (cytosol)
   Genes: FCEPGJIK_01233

250. Iron-sulfur cluster damage (nitrous oxide, spontaneous) (__Ecoli_panGEMs__FESD2s)
   2 tetra-mu3-sulfido-tetrairon(2+) + 2 hydron + 2 nitric oxide => 2 [3Fe-4S] damaged iron-sulfur cluster + 2 iron(3+) + water + dinitrogen oxide  (cytosol)
   Genes: none (spontaneous)

251. ISC [2Fe-2S] regeneration (__Ecoli_panGEMs__I2FE2SR)
   [2Fe-1S] desulfurated iron-sulfur cluster + IscS with bound sulfur + IscU scaffold protein => 4 hydron + IscS sulfur acceptor protein + IscU with bound [2Fe-2S] cluster  (cytosol)
   Genes: FCEPGJIK_03111 and FCEPGJIK_03110

252. ISC [2Fe-2S] Transfer (__Ecoli_panGEMs__I2FE2ST)
   4 hydron + IscU with bound [2Fe-2S] cluster => di-mu-sulfido-diiron(2+) + IscU scaffold protein  (cytosol)
   Genes: FCEPGJIK_03111 and FCEPGJIK_03112

253. ISC [2Fe-2S] Synthesis II (__Ecoli_panGEMs__I2FE2SS2)
   FADH2(2-) + 2 iron(2+) + 2 IscS with bound sulfur + IscU with bound [2Fe-2S] cluster => Flavin adenine dinucleotide oxidized + 6 hydron + 2 IscS sulfur acceptor protein + IscU with two bound [2Fe-2S] clusters  (cytosol)
   Genes: FCEPGJIK_03110 and FCEPGJIK_03111

254. Aminomethyltransferase (THFAT:2)
   (6S)-5-formyltetrahydrofolate(2-) + hydron => water + (6R)-5,10-methenyltetrahydrofolate  (cytosol)
   Genes: FCEPGJIK_02747

255. Acyl-(acyl carrier protein):phosphate acyltransferase (C12:0) (__Ecoli_panGEMs__ACPPAT120)
   Dodecanoyl-ACP (n-C12:0ACP) + hydron + hydrogenphosphate => Acyl carrier protein + Dodecanoly-phosphate (n-C12:0)  (cytosol)
   Genes: FCEPGJIK_03736 and FCEPGJIK_03732

256. Acyl-phosphate:glycerol-3-phosphate acyltransferase (C12:0) (__Ecoli_panGEMs__APG3PAT120)
   Dodecanoly-phosphate (n-C12:0) + sn-glycerol 3-phosphate(2-) => 1-lauroyl-sn-glycerol 3-phosphate(2-) + hydron + hydrogenphosphate  (cytosol)
   Genes: FCEPGJIK_02531

257. Acyl-(acyl carrier protein):phosphate acyltransferase (C16:0) (__Ecoli_panGEMs__ACPPAT160)
   hydron + Palmitoyl-ACP (n-C16:0ACP) + hydrogenphosphate => Acyl carrier protein + Hexadecanoyl-phosphate (n-C16:0)  (cytosol)
   Genes: FCEPGJIK_03736 and FCEPGJIK_03732

258. Acylphosphatase (C16:0) (__Ecoli_panGEMs__APH160)
   water + Hexadecanoyl-phosphate (n-C16:0) => 2 hydron + hexadecanoate + hydrogenphosphate  (cytosol)
   Genes: FCEPGJIK_03622

259. Dihydropteridine reductase (__Ecoli_panGEMs__DHPTDNR)
   6,7-Dihydropteridine + 3 hydron + NADPH(4-) => NADP(3-) + 5,6,7,8-tetrahydropteridine  (cytosol)
   Genes: FCEPGJIK_00542

260. Dihydropteridine reductase (NADH) (__Ecoli_panGEMs__DHPTDNRN)
   6,7-Dihydropteridine + 3 hydron + NADH(2-) => NAD(1-) + 5,6,7,8-tetrahydropteridine  (cytosol)
   Genes: FCEPGJIK_00542

261. Thiazole phosphate synthesis (__Ecoli_panGEMs__THZPSN3)
   ATP(4-) + dehydroglycinate + 1-deoxy-D-xylulose 5-phosphate(2-) + hydron + IscS with bound sulfur + NADPH(4-) => 4-methyl-5-(2-phosphonatooxyethyl)thiazole(2-) + adenosine 5'-monophosphate(2-) + carbon dioxide + 2 water + IscS sulfur acceptor protein + NADP(3-) + diphosphate(3-)  (cytosol)
   Genes: FCEPGJIK_00669 and FCEPGJIK_01504 and FCEPGJIK_03110 and FCEPGJIK_01501 and FCEPGJIK_01502

262. Octanoate non-lipoylated apo domain ligase (__Ecoli_panGEMs__OCTNLL)
   ATP(4-) + hydron + octanoate => adenosine 5'-monophosphate(2-) + Octanoate (protein bound) + diphosphate(3-)  (cytosol)
   Genes: FCEPGJIK_01083

263. ATP:L-threonyl,HCO3- adenylyltransferase (__Ecoli_panGEMs__R10463)
   ATP(4-) + hydron + Ecoli_panGEMs__h2co3 + L-threonine zwitterion => Ecoli_panGEMs__C20641 + water + diphosphate(3-)  (cytosol)
   Genes: FCEPGJIK_02311

264. L-threonylcarbamoyladenylate:adenine37 in tRNA N6-L-threonylcarbamoyltransferase (__Ecoli_panGEMs__R10648)
   Ecoli_panGEMs__C17324 + Ecoli_panGEMs__C20641 => Ecoli_panGEMs__C20751 + adenosine 5'-monophosphate(2-)  (cytosol)
   Genes: FCEPGJIK_02526

265. 2-acyl-glycerophospho-glycerol acyltransferase (n-C16:0) (__Ecoli_panGEMs__2AGPGAT160)
   2-Acyl-sn-glycero-3-phosphoglycerol (n-C16:0) + ATP(4-) + hexadecanoate => adenosine 5'-monophosphate(2-) + Phosphatidylglycerol (dihexadecanoyl, n-C16:0) + diphosphate(3-)  (cytosol)
   Genes: FCEPGJIK_02804

266. Lysophospholipase L2 (acyltransferase, 2-acyl-glycerophosphoglycerol, n-C16:0) (__Ecoli_panGEMs__LPLIPAL2ATG160)
   2-Acyl-sn-glycero-3-phosphoglycerol (n-C16:0) + Phosphatidylglycerol (dihexadecanoyl, n-C16:0) => Acyl phosphatidylglycerol (n-C16:0) + sn-glycero-3-phosphoglycerol(1-)  (cytosol)
   Genes: FCEPGJIK_01742

267. Lysophospholipase L2 (acyltransferase, 2-acyl-glycerophosphoethanolamine, n-C16:0) (__Ecoli_panGEMs__LPLIPAL2ATE160)
   2-hexadecanoyl-sn-glycero-3-phosphoethanolamine zwitterion + Phosphatidylglycerol (dihexadecanoyl, n-C16:0) => Acyl phosphatidylglycerol (n-C16:0) + glycerophosphatidylethanolamine  (cytosol)
   Genes: FCEPGJIK_01742

268. Acyl-phosphate:glycerol-3-phosphate acyltransferase (C16:0) (__Ecoli_panGEMs__APG3PAT160)
   sn-glycerol 3-phosphate(2-) + Hexadecanoyl-phosphate (n-C16:0) => 1-palmitoyl-sn-glycerol 3-phosphate(2-) + hydron + hydrogenphosphate  (cytosol)
   Genes: FCEPGJIK_02531

269. Acylphosphatase (C12:0) (__Ecoli_panGEMs__APH120)
   Dodecanoly-phosphate (n-C12:0) + water => dodecanoate + 2 hydron + hydrogenphosphate  (cytosol)
   Genes: FCEPGJIK_03622

270. Acylphosphatase (C16:1) (__Ecoli_panGEMs__APH161)
   water + Hexadecanoyl-phosphate (n-C16:1) => 2 hydron + palmitoleate + hydrogenphosphate  (cytosol)
   Genes: FCEPGJIK_03622

271. 2-acyl-glycerophospho-ethanolamine acyltransferase (n-C16:1) (__Ecoli_panGEMs__2AGPEAT161)
   2-Acyl-sn-glycero-3-phosphoethanolamine (n-C16:1) + ATP(4-) + palmitoleate => adenosine 5'-monophosphate(2-) + Phosphatidylethanolamine (dihexadec-9enoyl, n-C16:1) + diphosphate(3-)  (cytosol)
   Genes: FCEPGJIK_02804

272. 2-acyl-glycerophospho-glycerol acyltransferase (n-C16:1) (__Ecoli_panGEMs__2AGPGAT161)
   2-Acyl-sn-glycero-3-phosphoglycerol (n-C16:1) + ATP(4-) + palmitoleate => adenosine 5'-monophosphate(2-) + Phosphatidylglycerol (dihexadec-9-enoyl, n-C16:1) + diphosphate(3-)  (cytosol)
   Genes: FCEPGJIK_02804

273. Lysophospholipase L2 (acyltransferase, 2-acyl-glycerophosphoglycerol, n-C16:1) (__Ecoli_panGEMs__LPLIPAL2ATG161)
   2-Acyl-sn-glycero-3-phosphoglycerol (n-C16:1) + Phosphatidylglycerol (dihexadec-9-enoyl, n-C16:1) => Acyl phosphatidylglycerol (n-C16:1) + sn-glycero-3-phosphoglycerol(1-)  (cytosol)
   Genes: FCEPGJIK_01742

274. Cyclopropane fatty acid synthase (Phosphatidylglycerol, n-C16:0) (__Ecoli_panGEMs__CFAS160G)
   2 (S)-S-adenosyl-L-methionine + Phosphatidylglycerol (dihexadec-9-enoyl, n-C16:1) => 2 S-adenosyl-L-homocysteine zwitterion + Cyclopropane phosphatidylglycerol (dihexadec-9,10-cyclo-anoyl, n-C16:0 cyclo) + 2 hydron  (cytosol)
   Genes: FCEPGJIK_04216

275. Lysophospholipase L2 (acyltransferase, 2-acyl-glycerophosphoethanolamine, n-C16:1) (__Ecoli_panGEMs__LPLIPAL2ATE161)
   2-Acyl-sn-glycero-3-phosphoethanolamine (n-C16:1) + Phosphatidylglycerol (dihexadec-9-enoyl, n-C16:1) => Acyl phosphatidylglycerol (n-C16:1) + glycerophosphatidylethanolamine  (cytosol)
   Genes: FCEPGJIK_01742

276. Acylphosphatase (C14:1) (__Ecoli_panGEMs__APH141)
   water + Tetradecanoyl-phosphate (n-C14:1) => 2 hydron + hydrogenphosphate + myristoleate  (cytosol)
   Genes: FCEPGJIK_03622

277. 2-acyl-glycerophospho-ethanolamine acyltransferase (n-C14:1) (__Ecoli_panGEMs__2AGPEAT141)
   2-Acyl-sn-glycero-3-phosphoethanolamine (n-C14:1) + ATP(4-) + myristoleate => adenosine 5'-monophosphate(2-) + Phosphatidylethanolamine (ditetradec-7-enoyl, n-C14:1) + diphosphate(3-)  (cytosol)
   Genes: FCEPGJIK_02804

278. 2-acyl-glycerophospho-glycerol acyltransferase (n-C14:1) (__Ecoli_panGEMs__2AGPGAT141)
   2-Acyl-sn-glycero-3-phosphoglycerol (n-C14:1) + ATP(4-) + myristoleate => adenosine 5'-monophosphate(2-) + Phosphatidylglycerol (ditetradec-7-enoyl, n-C14:1) + diphosphate(3-)  (cytosol)
   Genes: FCEPGJIK_02804

279. Lysophospholipase L2 (acyltransferase, 2-acyl-glycerophosphoglycerol, n-C14:1) (__Ecoli_panGEMs__LPLIPAL2ATG141)
   2-Acyl-sn-glycero-3-phosphoglycerol (n-C14:1) + Phosphatidylglycerol (ditetradec-7-enoyl, n-C14:1) => Acyl phosphatidylglycerol (n-C14:1) + sn-glycero-3-phosphoglycerol(1-)  (cytosol)
   Genes: FCEPGJIK_01742

280. Lysophospholipase L2 (acyltransferase, 2-acyl-glycerophosphoethanolamine, n-C14:1) (__Ecoli_panGEMs__LPLIPAL2ATE141)
   2-Acyl-sn-glycero-3-phosphoethanolamine (n-C14:1) + Phosphatidylglycerol (ditetradec-7-enoyl, n-C14:1) => Acyl phosphatidylglycerol (n-C14:1) + glycerophosphatidylethanolamine  (cytosol)
   Genes: FCEPGJIK_01742

281. acetyl-CoA:L-phenylalanine N-acetyltransferase (__Ecoli_panGEMs__R00693)
   acetyl-CoA(4-) + L-phenylalanine zwitterion => Ecoli_panGEMs__C03519 + coenzyme A(4-)  (cytosol)
   Genes: FCEPGJIK_02167

282. Rhamanosyl-N-acetylglucosamyl-undecaprenyl diphosphate O-acetyltransferase (LPS O16 antigen biosynthesis) (__Ecoli_panGEMs__O16AT)
   acetyl-CoA(4-) + Rhamanosyl-N-acetylglucosamyl-undecaprenyl diphosphate => O-acetyl-rhamanosyl-N-acetylglucosamyl-undecaprenyl diphosphate + coenzyme A(4-)  (cytosol)
   Genes: GAP

283. Glucosyltransferase I (LPS O16 antigen biosynthesis) (__Ecoli_panGEMs__O16GLCT1)
   O-acetyl-rhamanosyl-N-acetylglucosamyl-undecaprenyl diphosphate + UDP-alpha-D-glucose(2-) => Glucosyl-O-acetyl-rhamanosyl-N-acetylglucosamyl-undecaprenyl diphosphate + hydron + UDP(3-)  (cytosol)
   Genes: GAP

284. Galactofuranosyltransferase (LPS O16 antigen biosynthesis) (__Ecoli_panGEMs__O16GALFT)
   Glucosyl-O-acetyl-rhamanosyl-N-acetylglucosamyl-undecaprenyl diphosphate + UDP-alpha-D-galactofuranose(2-) => Galactofuranosyl-glucosyl-O-acetyl-rhamanosyl-N-acetylglucosamyl-undecaprenyl diphosphate + hydron + UDP(3-)  (cytosol)
   Genes: GAP

285. Glucosyltransferase II (LPS O16 antigen biosynthesis) (__Ecoli_panGEMs__O16GLCT2)
   Galactofuranosyl-glucosyl-O-acetyl-rhamanosyl-N-acetylglucosamyl-undecaprenyl diphosphate + UDP-alpha-D-glucose(2-) => hydron + O16 antigen undecaprenyl diphosphate + UDP(3-)  (cytosol)

286. Poly-?-1,6-N-acetyl-D-glucosamine synthase (__Ecoli_panGEMs__PUACGAMS)
   Poly-?-1,6-N-acetyl-D-glucosamine + UDP(3-) <=> UDP-N-acetyl-alpha-D-glucosamine(2-)  (cytosol)
   Genes: FCEPGJIK_03669 and FCEPGJIK_03670

287. Acylphosphatase (C14:0) (__Ecoli_panGEMs__APH140)
   water + Tetradecanoyl-phosphate (n-C14:0) => 2 hydron + hydrogenphosphate + tetradecanoate  (cytosol)
   Genes: FCEPGJIK_03622

288. 2-acyl-glycerophospho-ethanolamine acyltransferase (n-C14:0) (__Ecoli_panGEMs__2AGPEAT140)
   PE(0:0/14:0) + ATP(4-) + tetradecanoate => adenosine 5'-monophosphate(2-) + Phosphatidylethanolamine (ditetradecanoyl, n-C14:0) + diphosphate(3-)  (cytosol)
   Genes: FCEPGJIK_02804

289. 2-acyl-glycerophospho-glycerol acyltransferase (n-C14:0) (__Ecoli_panGEMs__2AGPGAT140)
   2-Acyl-sn-glycero-3-phosphoglycerol (n-C14:0) + ATP(4-) + tetradecanoate => adenosine 5'-monophosphate(2-) + Phosphatidylglycerol (ditetradecanoyl, n-C14:0) + diphosphate(3-)  (cytosol)
   Genes: FCEPGJIK_02804

290. Lysophospholipase L2 (acyltransferase, 2-acyl-glycerophosphoglycerol, n-C14:0) (__Ecoli_panGEMs__LPLIPAL2ATG140)
   2-Acyl-sn-glycero-3-phosphoglycerol (n-C14:0) + Phosphatidylglycerol (ditetradecanoyl, n-C14:0) => Acyl phosphatidylglycerol (n-C14:0) + sn-glycero-3-phosphoglycerol(1-)  (cytosol)
   Genes: FCEPGJIK_01742

291. Lysophospholipase L2 (acyltransferase, 2-acyl-glycerophosphoethanolamine, n-C14:0) (__Ecoli_panGEMs__LPLIPAL2ATE140)
   PE(0:0/14:0) + Phosphatidylglycerol (ditetradecanoyl, n-C14:0) => Acyl phosphatidylglycerol (n-C14:0) + glycerophosphatidylethanolamine  (cytosol)
   Genes: FCEPGJIK_01742

292. SUF Cysteine desulfuration (__Ecoli_panGEMs__SCYSDS)
   L-cysteine zwitterion + SufSE sulfur acceptor complex => L-alanine + SufSE with bound sulfur  (cytosol)
   Genes: FCEPGJIK_04235 and FCEPGJIK_04234

293. Ferrichrome reductase (__Ecoli_panGEMs__FECRMR1)
   FADH2(2-) + 2 Ferrichrome => Flavin adenine dinucleotide oxidized + 2 iron(2+) + 2 Ferrichrome minus Fe(III) + 2 hydron  (cytosol)

294. Aerobactin reductase (__Ecoli_panGEMs__ARBTNR1)
   2 Aerobactin + FADH2(2-) => 2 aerobactinate(3-) + Flavin adenine dinucleotide oxidized + 2 iron(2+) + 2 hydron  (cytosol)

295. Ferroxamine reductase (__Ecoli_panGEMs__FEOXAMR1)
   FADH2(2-) + 2 Generic ferrioxamine-Fe-III => Flavin adenine dinucleotide oxidized + 2 iron(2+) + 2 Ferroxamine minus Fe(3) + 2 hydron  (cytosol)
   Genes: FCEPGJIK_01104

296. Fe(III)hydroxamate reductase (__Ecoli_panGEMs__FE3HOXR1)
   FADH2(2-) + 2 Fe(III)hydroxamate => Flavin adenine dinucleotide oxidized + 2 iron(2+) + 2 Fe(III)hydoxamate, unloaded + 2 hydron  (cytosol)

297. Coprogen(Fe(III)) reductase (__Ecoli_panGEMs__CPGNR1)
   2 Coprogen + FADH2(2-) => 2 Coprogen unloaded (no Fe(III)) + Flavin adenine dinucleotide oxidized + 2 iron(2+) + 2 hydron  (cytosol)

298. Acyl-CoA dehydrogenase (hexadecanoyl-CoA) (__Ecoli_panGEMs__ACOAD7f)
   Flavin adenine dinucleotide oxidized + palmitoyl-CoA(4-) <=> FADH2(2-) + (E)-hexadec-2-enoyl-CoA(4-)  (cytosol)
   Genes: FCEPGJIK_00847

299. Acyl-CoA dehydrogenase (octadecanoyl-CoA) (__Ecoli_panGEMs__ACOAD8f)
   Flavin adenine dinucleotide oxidized + stearoyl-CoA(4-) <=> FADH2(2-) + trans-2-octadecenoyl-CoA(4-)  (cytosol)
   Genes: FCEPGJIK_00847

300. Acyl-CoA dehydrogenase (dodecanoyl-CoA) (__Ecoli_panGEMs__ACOAD5f)
   lauroyl-CoA(4-) + Flavin adenine dinucleotide oxidized <=> trans-dodec-2-enoyl-CoA(4-) + FADH2(2-)  (cytosol)
   Genes: FCEPGJIK_00847

301. Acyl-CoA dehydrogenase (octanoyl-CoA) (__Ecoli_panGEMs__ACOAD3f)
   Flavin adenine dinucleotide oxidized + octanoyl-CoA(4-) <=> FADH2(2-) + trans-oct-2-enoyl-CoA(4-)  (cytosol)
   Genes: FCEPGJIK_00847

302. Acyl-CoA dehydrogenase (hexanoyl-CoA) (__Ecoli_panGEMs__ACOAD2f)
   Flavin adenine dinucleotide oxidized + hexanoyl-CoA(4-) <=> FADH2(2-) + trans-hex-2-enoyl-CoA(4-)  (cytosol)
   Genes: FCEPGJIK_00847

303. Acyl-CoA dehydrogenase (decanoyl-CoA) (__Ecoli_panGEMs__ACOAD4f)
   decanoyl-CoA(4-) + Flavin adenine dinucleotide oxidized <=> trans-dec-2-enoyl-CoA(4-) + FADH2(2-)  (cytosol)
   Genes: FCEPGJIK_00847

304. Acyl-CoA dehydrogenase (tetradecanoyl-CoA) (__Ecoli_panGEMs__ACOAD6f)
   Flavin adenine dinucleotide oxidized + myristoyl-CoA(4-) <=> FADH2(2-) + trans-tetradec-2-enoyl-CoA(4-)  (cytosol)
   Genes: FCEPGJIK_00847

305. Acyl-CoA dehydrogenase (butanoyl-CoA) (__Ecoli_panGEMs__ACOAD1fr)
   crotonoyl-CoA(4-) + FADH2(2-) => butyryl-CoA(4-) + Flavin adenine dinucleotide oxidized  (cytosol)
   Genes: FCEPGJIK_04250

306. Acyl-CoA dehydrogenase (butanoyl-CoA) (__Ecoli_panGEMs__ACOAD1fr:2)
   butyryl-CoA(4-) + Flavin adenine dinucleotide oxidized => crotonoyl-CoA(4-) + FADH2(2-)  (cytosol)
   Genes: FCEPGJIK_00847

307. Acylphosphatase (C18:0) (__Ecoli_panGEMs__APH180)
   water + Octadecanoyl-phosphate (n-C18:0) => 2 hydron + octadecanoate + hydrogenphosphate  (cytosol)
   Genes: FCEPGJIK_03622

308. 2-acyl-glycerophospho-glycerol acyltransferase (n-C18:0) (__Ecoli_panGEMs__2AGPGAT180)
   2-Acyl-sn-glycero-3-phosphoglycerol (n-C18:0) + ATP(4-) + octadecanoate => adenosine 5'-monophosphate(2-) + Phosphatidylglycerol (dioctadecanoyl, n-C18:0) + diphosphate(3-)  (cytosol)
   Genes: FCEPGJIK_02804

309. Phosphatidylglycerol synthase (n-C14:1) (__Ecoli_panGEMs__PGSA141)
   CDP-1,2-ditetradec-7-enoylglycerol + sn-glycerol 3-phosphate(2-) => cytidine 5'-monophosphate(2-) + hydron + Phosphatidylglycerophosphate (ditetradec-7-enoyl, n-C14:1)  (cytosol)
   Genes: FCEPGJIK_04468

310. Phosphatidylglycerol phosphate phosphatase (n-C14:1) (__Ecoli_panGEMs__PGPP141)
   water + Phosphatidylglycerophosphate (ditetradec-7-enoyl, n-C14:1) => Phosphatidylglycerol (ditetradec-7-enoyl, n-C14:1) + hydrogenphosphate  (cytosol)
   Genes: FCEPGJIK_00674 or FCEPGJIK_03909

311. Phosphatidylserine syntase (n-C14:1) (__Ecoli_panGEMs__PSSA141)
   CDP-1,2-ditetradec-7-enoylglycerol + L-serine => cytidine 5'-monophosphate(2-) + hydron + Phosphatidylserine (ditetradec-7-enoyl, n-C14:1)  (cytosol)
   Genes: FCEPGJIK_03055

312. Phosphatidylserine syntase (n-C18:0) (__Ecoli_panGEMs__PSSA180)
   CDP-1,2-dioctadecanoylglycerol + L-serine => cytidine 5'-monophosphate(2-) + hydron + Phosphatidylserine (dioctadecanoyl, n-C18:0)  (cytosol)
   Genes: FCEPGJIK_03055

313. CDP-Diacylglycerol pyrophostatase (n-C18:0) (__Ecoli_panGEMs__CDAPPA180)
   CDP-1,2-dioctadecanoylglycerol + water => cytidine 5'-monophosphate(2-) + 2 hydron + 1,2-dioctadecanoyl-sn-glycerol 3-phosphate  (cytosol)
   Genes: FCEPGJIK_01586

314. Phosphatidate phosphatase (n-C18:0) (__Ecoli_panGEMs__PAPA180)
   water + 1,2-dioctadecanoyl-sn-glycerol 3-phosphate => 1,2-dioctadecanoyl-sn-glycerol + hydrogenphosphate  (cytosol)
   Genes: FCEPGJIK_03909

315. Diacylglycerol kinase (n-C18:0) (__Ecoli_panGEMs__DAGK180)
   1,2-dioctadecanoyl-sn-glycerol + ATP(4-) => ADP(3-) + hydron + 1,2-dioctadecanoyl-sn-glycerol 3-phosphate  (cytosol)
   Genes: FCEPGJIK_01423

316. CDP-Diacylglycerol pyrophostatase (n-C14:0) (__Ecoli_panGEMs__CDAPPA140)
   CDP-1,2-ditetradecanoylglycerol + water => cytidine 5'-monophosphate(2-) + 2 hydron + 1,2-dimyrsitoylphosphatidate(2-)  (cytosol)
   Genes: FCEPGJIK_01586

317. Phosphatidylglycerol synthase (n-C14:0) (__Ecoli_panGEMs__PGSA140)
   CDP-1,2-ditetradecanoylglycerol + sn-glycerol 3-phosphate(2-) => cytidine 5'-monophosphate(2-) + hydron + Phosphatidylglycerophosphate (ditetradecanoyl, n-C14:0)  (cytosol)
   Genes: FCEPGJIK_04468

318. Phosphatidylglycerol phosphate phosphatase (n-C14:0) (__Ecoli_panGEMs__PGPP140)
   water + Phosphatidylglycerophosphate (ditetradecanoyl, n-C14:0) => Phosphatidylglycerol (ditetradecanoyl, n-C14:0) + hydrogenphosphate  (cytosol)
   Genes: FCEPGJIK_00674 or FCEPGJIK_03909

319. Lipid A disaccaride synthase (__Ecoli_panGEMs__LPADSS)
   lipid X(2-) + UDP-2,3-bis(3-hydroxytetradecanoyl)glucosamine => hydron + 2,3,2',3'-tetrakis(3-hydroxytetradecanoyl)-alpha-D-glucosaminyl-1,6-beta-D-glucosamine 1-phosphate(2-) + UDP(3-)  (cytosol)
   Genes: FCEPGJIK_00885

320. 3-hydroxyacyl-[acyl-carrier-protein] dehydratase (n-C14:0) (__Ecoli_panGEMs__3HAD140)
   (R)-3-Hydroxytetradecanoyl-[acyl-carrier protein] => water + Trans-Tetradec-2-enoyl-[acyl-carrier protein]  (cytosol)
   Genes: FCEPGJIK_03608 or FCEPGJIK_00887

321. Phosphatidylglycerol synthase (n-C18:1) (__Ecoli_panGEMs__PGSA181)
   CDP-1,2-dioctadec-11-enoylglycerol + sn-glycerol 3-phosphate(2-) => cytidine 5'-monophosphate(2-) + hydron + Phosphatidylglycerophosphate (dioctadec-11-enoyl, n-C18:1)  (cytosol)
   Genes: FCEPGJIK_04468

322. Phosphatidylglycerol phosphate phosphatase (n-C18:1) (__Ecoli_panGEMs__PGPP181)
   water + Phosphatidylglycerophosphate (dioctadec-11-enoyl, n-C18:1) => Phosphatidylglycerol (dioctadec-11-enoyl, n-C18:1) + hydrogenphosphate  (cytosol)
   Genes: FCEPGJIK_03909 or FCEPGJIK_00674

323. Lysophospholipase L2 (acyltransferase, 2-acyl-glycerophosphoglycerol, n-C18:1) (__Ecoli_panGEMs__LPLIPAL2ATG181)
   2-Acyl-sn-glycero-3-phosphoglycerol (n-C18:1) + Phosphatidylglycerol (dioctadec-11-enoyl, n-C18:1) => Acyl phosphatidylglycerol (n-C18:1) + sn-glycero-3-phosphoglycerol(1-)  (cytosol)
   Genes: FCEPGJIK_01742

324. Lysophospholipase L2 (acyltransferase, 2-acyl-glycerophosphoethanolamine, n-C18:1) (__Ecoli_panGEMs__LPLIPAL2ATE181)
   2-Acyl-sn-glycero-3-phosphoethanolamine (n-C18:1) + Phosphatidylglycerol (dioctadec-11-enoyl, n-C18:1) => Acyl phosphatidylglycerol (n-C18:1) + glycerophosphatidylethanolamine  (cytosol)
   Genes: FCEPGJIK_01742

325. Cyclopropane fatty acid synthase (Phosphatidylglycerol, n-C18:0) (__Ecoli_panGEMs__CFAS180G)
   2 (S)-S-adenosyl-L-methionine + Phosphatidylglycerol (dioctadec-11-enoyl, n-C18:1) => 2 S-adenosyl-L-homocysteine zwitterion + Cyclopropane phosphatidylglycerol (dioctadec-11,12-cyclo-anoyl, n-C18:0 cyclo) + 2 hydron  (cytosol)
   Genes: FCEPGJIK_04216

326. Phosphatidylserine syntase (n-C18:1) (__Ecoli_panGEMs__PSSA181)
   CDP-1,2-dioctadec-11-enoylglycerol + L-serine => cytidine 5'-monophosphate(2-) + hydron + Phosphatidylserine (dioctadec-11-enoyl, n-C18:1)  (cytosol)
   Genes: FCEPGJIK_03055

327. Ribonucleoside-diphosphate reductase (GDP) (glutaredoxin) (__Ecoli_panGEMs__RNDR2b)
   GDP(3-) + Glutaredoxin (reduced) => dGDP(3-) + Glutaredoxin (oxidized) + water  (cytosol)
   Genes: (FCEPGJIK_00256 and FCEPGJIK_02972 and FCEPGJIK_02971) or (FCEPGJIK_02972 and FCEPGJIK_02971 and FCEPGJIK_03705) or (FCEPGJIK_02972 and FCEPGJIK_02971 and FCEPGJIK_04208) or (FCEPGJIK_02972 and FCEPGJIK_02971 and FCEPGJIK_01972)

328. Phosphatidylserine syntase (n-C16:1) (__Ecoli_panGEMs__PSSA161)
   CDP-1,2-dihexadec-9-enoylglycerol + L-serine => cytidine 5'-monophosphate(2-) + hydron + Phosphatidylserine (dihexadec-9-enoyl, n-C16:1)  (cytosol)
   Genes: FCEPGJIK_03055

329. Phosphatidylglycerol synthase (n-C16:1) (__Ecoli_panGEMs__PGSA161)
   CDP-1,2-dihexadec-9-enoylglycerol + sn-glycerol 3-phosphate(2-) => cytidine 5'-monophosphate(2-) + hydron + Phosphatidylglycerophosphate (dihexadec-9-enoyl, n-C16:1)  (cytosol)
   Genes: FCEPGJIK_04468

330. Phosphatidylglycerol phosphate phosphatase (n-C16:1) (__Ecoli_panGEMs__PGPP161)
   water + Phosphatidylglycerophosphate (dihexadec-9-enoyl, n-C16:1) => Phosphatidylglycerol (dihexadec-9-enoyl, n-C16:1) + hydrogenphosphate  (cytosol)
   Genes: FCEPGJIK_00674 or FCEPGJIK_03909

331. FMNH2-dependent monooxygenase (butanesulfonate) (__Ecoli_panGEMs__FDMO4)
   butane-1-sulfonate + FMNH2(2-) + dioxygen => butanal + FMN + water + hydron + sulfite  (cytosol)
   Genes: FCEPGJIK_03589

332. Fe(III)hydroxamate reductase (__Ecoli_panGEMs__FE3HOXR2)
   2 Fe(III)hydroxamate + FMNH2(2-) => 2 iron(2+) + 2 Fe(III)hydoxamate, unloaded + FMN + 2 hydron  (cytosol)

333. FMNH2-dependent monooxygenase (sulfoacetate) (__Ecoli_panGEMs__FDMO6)
   FMNH2(2-) + dioxygen + sulfonatoacetate => FMN + glyoxylate + water + hydron + sulfite  (cytosol)
   Genes: FCEPGJIK_03589

334. Ferrichrome reductase (__Ecoli_panGEMs__FECRMR2)
   2 Ferrichrome + FMNH2(2-) => 2 iron(2+) + 2 Ferrichrome minus Fe(III) + FMN + 2 hydron  (cytosol)

335. Aerobactin reductase (__Ecoli_panGEMs__ARBTNR2)
   2 Aerobactin + FMNH2(2-) => 2 aerobactinate(3-) + 2 iron(2+) + FMN + 2 hydron  (cytosol)

336. Ferroxamine reductase (__Ecoli_panGEMs__FEOXAMR2)
   2 Generic ferrioxamine-Fe-III + FMNH2(2-) => 2 iron(2+) + 2 Ferroxamine minus Fe(3) + FMN + 2 hydron  (cytosol)
   Genes: FCEPGJIK_01104

337. Fe-enterobactin reduction (Fe(III)-unloading) (__Ecoli_panGEMs__FEENTERR2)
   2 Fe-enterobactin + FMNH2(2-) => 2 enterobactin + 2 iron(2+) + FMN + 2 hydron  (cytosol)

338. FMNH2-dependent monooxygenase (methanesulfonate) (__Ecoli_panGEMs__FDMO2)
   FMNH2(2-) + methanesulfonate + dioxygen => formaldehyde + FMN + water + hydron + sulfite  (cytosol)
   Genes: FCEPGJIK_03589

339. Coprogen(Fe(III)) reductase (__Ecoli_panGEMs__CPGNR2)
   2 Coprogen + FMNH2(2-) => 2 Coprogen unloaded (no Fe(III)) + 2 iron(2+) + FMN + 2 hydron  (cytosol)

340. Dihydroneopterin aldolase reversible (__Ecoli_panGEMs__DHNPA2r)
   Dihydroneopterin <=> 2-amino-6-(hydroxymethyl)-7,8-dihydropteridin-4-ol + (Z)-1,2-ethenediol  (cytosol)
   Genes: FCEPGJIK_02532

341. CDP-Diacylglycerol pyrophostatase (n-C12:0) (__Ecoli_panGEMs__CDAPPA120)
   CDP-1,2-didodecanoylglycerol + water => cytidine 5'-monophosphate(2-) + 2 hydron + 1,2-didodecanoyl-sn-glycerol 3-phosphate  (cytosol)
   Genes: FCEPGJIK_01586

342. Phosphatidylserine syntase (n-C12:0) (__Ecoli_panGEMs__PSSA120)
   CDP-1,2-didodecanoylglycerol + L-serine => cytidine 5'-monophosphate(2-) + hydron + Phosphatidylserine (didodecanoyl, n-C12:0)  (cytosol)
   Genes: FCEPGJIK_03055

343. Acyl-phosphate:glycerol-3-phosphate acyltransferase (C18:1) (__Ecoli_panGEMs__APG3PAT181)
   sn-glycerol 3-phosphate(2-) + Octadecanoyl-phosphate (n-C18:1) => 1-octadec-11-enoyl-sn-glycerol 3-phosphate + hydron + hydrogenphosphate  (cytosol)
   Genes: FCEPGJIK_02531

344. Acylphosphatase (C18:1) (__Ecoli_panGEMs__APH181)
   water + Octadecanoyl-phosphate (n-C18:1) => 2 hydron + oleate + hydrogenphosphate  (cytosol)
   Genes: FCEPGJIK_03622

345. 2-acyl-glycerophospho-glycerol acyltransferase (n-C18:1) (__Ecoli_panGEMs__2AGPGAT181)
   2-Acyl-sn-glycero-3-phosphoglycerol (n-C18:1) + ATP(4-) + oleate => adenosine 5'-monophosphate(2-) + Phosphatidylglycerol (dioctadec-11-enoyl, n-C18:1) + diphosphate(3-)  (cytosol)
   Genes: FCEPGJIK_02804

346. 2-acyl-glycerophospho-ethanolamine acyltransferase (n-C18:1) (__Ecoli_panGEMs__2AGPEAT181)
   2-Acyl-sn-glycero-3-phosphoethanolamine (n-C18:1) + ATP(4-) + oleate => adenosine 5'-monophosphate(2-) + Phosphatidylethanolamine (dioctadec-11-enoyl, n-C18:1) + diphosphate(3-)  (cytosol)
   Genes: FCEPGJIK_02804

347. L-methionine-S-oxide reductase (__Ecoli_panGEMs__METSOXR1)
   L-methionine (S)-S-oxide + Reduced thioredoxin => water + L-methionine + Oxidized thioredoxin  (cytosol)
   Genes: (FCEPGJIK_03058 and FCEPGJIK_01224) or (FCEPGJIK_01789 and FCEPGJIK_01224) or (FCEPGJIK_02044 and FCEPGJIK_03058) or (FCEPGJIK_02044 and FCEPGJIK_01789)

348. L-methionine-R-sulfoxide reductase (__Ecoli_panGEMs__METSOXR2)
   L-methionine (R)-S-oxide + Reduced thioredoxin => water + L-methionine + Oxidized thioredoxin  (cytosol)
   Genes: (FCEPGJIK_03058 and FCEPGJIK_04336) or (FCEPGJIK_01789 and FCEPGJIK_04336) or (FCEPGJIK_04389 and FCEPGJIK_01789) or (FCEPGJIK_04389 and FCEPGJIK_03058)